One subsystem of KBase model GCF_000143165.1, a genome-scale metabolic model of Dehalogenimonas lykanthroporepellens BL-DC-9: 6 reactions and 3 genes.
The model file names no subsystems; reactions are grouped by the subsystem or pathway that their identifiers have in BiGG, VMH, KEGG or MetaCyc, so a group may be only a fragment of its pathway.

reaction | equation | compartment | EC | gene rule | PMID
5-methyltetrahydrofolate:NADP+ oxidoreductase | NADP + 5-Methyltetrahydrofolate ⇌ NADPH + H+ + 5-10-Methylenetetrahydrofolate | cytosol | 1.5.1.20 | DEHLY_RS02285 | -
5,10-methylenetetrahydrofolate:NADP+ oxidoreductase | NADP + 5-10-Methylenetetrahydrofolate ⇌ NADPH + 5-10-Methenyltetrahydrofolate | cytosol | 1.5.1.5 | DEHLY_RS04090 | -
5,10-Methenyltetrahydrofolate 5-hydrolase(decyclizing) | H2O + 5-10-Methenyltetrahydrofolate ⇌ H+ + 10-Formyltetrahydrofolate | cytosol | 3.5.4.9 | DEHLY_RS04075 or DEHLY_RS04090 | -
Formate:tetrahydrofolate ligase (ADP-forming) | ATP + Formate + Tetrahydrofolate ⇌ ADP + Phosphate + 10-Formyltetrahydrofolate | cytosol | 6.3.4.3 | DEHLY_RS04075 | -
5-methyltetrahydrofolate:NAD+ oxidoreductase | NAD + 5-Methyltetrahydrofolate ⇌ NADH + H+ + 5-10-Methylenetetrahydrofolate | cytosol | 1.5.1.20 | DEHLY_RS02285 | -
5,6,7,8-Tetrahydrofolate:NADP+ oxidoreductase | NADPH + H+ + Dihydrofolate → NADP + Tetrahydrofolate | cytosol | 1.5.1.3 | - | -

Genes: DEHLY_RS02285, DEHLY_RS04090, DEHLY_RS04075

Subsystem: One carbon pool by folate